Inositol phosphate metabolism in Halomonas elongata (strain ATCC 33173 / DSM 2581 / NBRC 15536 / NCIMB 2198 / 1H9)
Subsystem of Path2Models BMID000000140782, a genome-scale metabolic model of Halomonas elongata (strain ATCC 33173 / DSM 2581 / NBRC 15536 / NCIMB 2198 / 1H9). It holds 14 reactions and 17 genes.
The model assigns no subsystems; reactions are grouped by the KEGG pathway of their KEGG reaction, so a group may be only a fragment of its pathway. Arrows are two-way because the pipeline did not curate directions.

- glycerone phosphate <-> D-glyceraldehyde 3-phosphate in the intracellular. D-glyceraldehyde-3-phosphate aldose-ketose-isomerase (EC 5.3.1.1), encoded by tpiA or MetaCyc_GJEE_3223_MONOMER.
- H2O + 1D-myo-inositol 3-phosphate(2-) <-> myo-inositol + phosphate in the intracellular. 1D-myo-Inositol 3-phosphate phosphohydrolase (EC 3.1.3.25), encoded by HELO_RS02095 or HELO_RS08445.
- H(+) + NADH(2-) + 2,4,6/3,5-pentahydroxycyclohexanone <-> myo-inositol + NAD(+) in the intracellular. myo-Inositol:NAD+ 2-oxidoreductase (EC 1.1.1.18), encoded by iolG.
- H2O + 1D-myo-inositol 4-phosphate(2-) <-> myo-inositol + phosphate in the intracellular. 1D-myo-Inositol 4-phosphate phosphohydrolase (EC 3.1.3.25), encoded by HELO_RS02095 or HELO_RS08445.
- H2O + 1D-myo-inositol 1-phosphate(2-) <-> myo-inositol + phosphate in the intracellular. 1D-myo-Inositol 1-phosphate phosphohydrolase (EC 3.1.3.25), encoded by HELO_RS02095 or HELO_RS08445 or MetaCyc_GJEE_412_MONOMER or MetaCyc_GJEE_1591_MONOMER.
- CoA + 3-oxopropanoate + NAD(+) <-> NADH(2-) + CO(2) + acetyl-CoA(4-) in the intracellular. 3-Oxopropanoate:NAD+ oxidoreductase (decarboxylating, CoA-acetylating) (EC 1.2.1.-, 1.2.1.18, 1.2.1.27), encoded by HELO_RS01525 or HELO_RS02730 or HELO_RS17785 or MetaCyc_GJEE_3312_MONOMER or MetaCyc_GJEE_301_MONOMER.
- CO(2) + acetyl-CoA(4-) + NADPH <-> CoA + 3-oxopropanoate + NADP(+) in the intracellular. 3-Oxopropanoate:NADP+ oxidoreductase (decarboxylating, CoA-acetylating) (EC 1.2.1.-, 1.2.1.18), encoded by HELO_RS01525 or HELO_RS02730 or HELO_RS17785.
- 3-oxopropanoate + glycerone phosphate <-> 6-phosphonato-5-dehydro-2-deoxy-D-gluconate(3-) in the intracellular. 2-Deoxy-5-keto-D-gluconic acid 6-phosphate Dihydroxyacetone phosphate-lyase (EC 4.1.2.13, 4.1.2.29), no gene assigned.
- H(+) + 6-phosphonato-5-dehydro-2-deoxy-D-gluconate(3-) + ADP <-> 5-dehydro-2-deoxy-D-gluconate + ATP in the intracellular. ATP:5-dehydro-2-deoxy-D-gluconate 6-phosphotransferase (EC 2.7.1.92), encoded by HELO_RS17800 or MetaCyc_GJEE_3315_MONOMER.
- 5-dehydro-2-deoxy-D-gluconate <-> 5-deoxy-D-glucuronate in the intracellular. 5-Deoxy-glucuranate isomerase (EC 5.3.1.-, 5.3.1.n1), encoded by iolB.
- H(+) + 3D-3,5/4-trihydroxycyclohexane-1,2-dione + H2O <-> H(+) + 5-deoxy-D-glucuronate in the intracellular. 3D-(3,5/4)-Trihydroxycyclohexane-1,2-dione acylhydrolase (decyclizing) (EC 3.7.1.-, 3.7.1.n2), encoded by iolD.
- H(+) + NADH(2-) + 2D-2,3,5/4,6-pentahydroxycyclohexanone <-> 1D-chiro-inositol + NAD(+) in the intracellular. D-chiro-inositol:NAD+ oxidoreductase (EC 1.1.1.18, 1.1.1.n6), encoded by iolG.
- H(+) + 3D-3,5/4-trihydroxycyclohexane-1,2-dione + H2O <-> 2,4,6/3,5-pentahydroxycyclohexanone in the intracellular. 2,4,6/3,5-Pentahydroxycyclohexanone hydro-lyase (EC 4.2.1.44), encoded by iolE.
- H2O + 1-phosphatidyl-1D-myo-inositol 3,4-bisphosphate <-> H(+) + 1D-myo-inositol 1,4,5-trisphosphate + 1,2-diacyl-sn-glycerol in the intracellular. 1-Phosphatidyl-1D-myo-inositol-4,5-bisphosphate inositoltrisphosphohydrolase (EC 3.1.4.11), no gene assigned.

Genes: tpiA, MetaCyc_GJEE_3223_MONOMER, HELO_RS01525, HELO_RS02730, HELO_RS17785, MetaCyc_GJEE_3312_MONOMER, MetaCyc_GJEE_301_MONOMER, HELO_RS02095, HELO_RS08445, iolG, MetaCyc_GJEE_412_MONOMER, MetaCyc_GJEE_1591_MONOMER, iolE, iolD, iolB, HELO_RS17800, MetaCyc_GJEE_3315_MONOMER